One subsystem of AGORA2 Staphylococcus aureus M0529, a genome-scale metabolic model of Staphylococcus aureus M0529, version 2.01: 8 reactions and 8 genes.

reaction | equation | compartment | EC | gene rule | PMID
4-hydroxy-tetrahydrodipicolinate synthase | L-Aspartate 4-semialdehyde + Pyruvate ⇌ 4-hydroxy-tetrahydrodipicolinate + H2O + H+ | cytosol | - | 1158462.3.2059.peg | -
4-hydroxy-tetrahydrodipicolinate reductase | 4-hydroxy-tetrahydrodipicolinate + H+ + NADH ⇌ H2O + NAD+ + 2,3,4,5-Tetrahydrodipicolinate | cytosol | - | 1158462.3.2060.peg | -
L,L-diaminopimelate aminotransferase (irreversible) | L-glutamate + H2O + H+ + 2,3,4,5-Tetrahydrodipicolinate → LL-2,6-Diaminoheptanedioate + 2-Oxoglutarate | cytosol | - | 1158462.3.2061.peg | -
diaminopimelate epimerase | LL-2,6-Diaminoheptanedioate ⇌ meso-2,6-Diaminoheptanedioate | cytosol | 5.1.1.7 | U5E_RS14425 | -
diaminopimelate decarboxylase | meso-2,6-Diaminoheptanedioate + H+ → CO2 + L-lysine | cytosol | 4.1.1.20 | 1158462.3.2409_21.peg | -
lysine decarboxylase | H+ + L-lysine → 1,5-Diaminopentane + CO2 | cytosol | 4.1.1.18 | U5E_RS09850 | -
Acetyl-L,L-diaminopimelate aminotransferase | 2-Oxoglutarate + N6-Acetyl-LL-2,6-diaminoheptanedioate ⇌ N Acetyl L 2 amino 6 oxopimelate + L-glutamate | cytosol | 2.6.1.- | 1158462.3.2062.peg | -
N-acetyl-L,L-diaminopimelate deacetylase irreversible | H2O + N6-Acetyl-LL-2,6-diaminoheptanedioate → LL-2,6-Diaminoheptanedioate + Acetate | cytosol | - | 1158462.3.2063_18.peg | -

Genes: 1158462.3.2061.peg, 1158462.3.2060.peg, 1158462.3.2059.peg, 1158462.3.2062.peg, 1158462.3.2063_18.peg, 1158462.3.2409_21.peg, U5E_RS14425, U5E_RS09850

Subsystem: Lysine metabolism